Lysine biosynthesis in an organism or community that the file does not name
Subsystem of SRR9205936.asm1 (Gibbons-Lab/2021_microbiome_course_data), a genome-scale metabolic model of an organism or community that the file does not name. It holds 6 reactions and 4 genes.
The model file names no subsystems; reactions are grouped by the subsystem or pathway that their identifiers have in BiGG, VMH, KEGG or MetaCyc, so a group may be only a fragment of its pathway.

- 2,3-Dihydrodipicolinate + H+ + NADH -> NAD+ + 2,3,4,5-Tetrahydrodipicolinate in the cytosol. Dihydrodipicolinate reductase (NADH) reversible (EC 1.3.1.26), encoded by k141_39_35.
- Acetyl-CoA + H2O + 2,3,4,5-Tetrahydrodipicolinate <-> CoA + N-Acetyl-L-2-amino-6-oxopimelate in the cytosol. L-2,3,4,5-tetrahydrodipicolinate N2-acetyltransferase (EC 2.3.1.-, 2.3.1.89), encoded by k141_68_29.
- L-Glutamate + N-Acetyl-L-2-amino-6-oxopimelate <-> 2-Oxoglutarate + N6-Acetyl-LL-2,6-diaminoheptanedioate in the cytosol. E N-acetyl-L,L-diaminopimelate aminotransferase (EC 2.6.1.-), encoded by k141_33_78.
- Acetyl-CoA + 2-Oxoglutarate + H2O + 2 H+ <-> CoA + 2 Hydroxybutane 1 2 4 tricarboxylate C7H7O7 in the cytosol. AACT, encoded by k141_22_44.
- 2 Hydroxybutane 1 2 4 tricarboxylate C7H7O7 <-> Homoisocitrate C7H7O7 in the cytosol. HCITI, no gene assigned.
- Homoisocitrate C7H7O7 + NAD+ <-> 2 Oxoadipate + CO2 + 3 H+ + NADH in the cytosol. HICITD, encoded by k141_22_44.

Genes: k141_22_44, k141_33_78, k141_39_35, k141_68_29